Novobiocin biosynthesis in Bartonella tribocorum (strain CIP 105476 / IBS 506)
Subsystem of Path2Models BMID000000140298, a genome-scale metabolic model of Bartonella tribocorum (strain CIP 105476 / IBS 506). It holds 2 reactions and 2 genes.
The model assigns no subsystems; reactions are grouped by the KEGG pathway of their KEGG reaction, so a group may be only a fragment of its pathway. Arrows are two-way because the pipeline did not curate directions.

reaction | equation | compartment | EC | gene rule | PMID
L-tyrosine:2-oxoglutarate aminotransferase | 2-oxoglutarate + L-tyrosine zwitterion ⇌ 3-(4-hydroxyphenyl)pyruvate + L-glutamate | intracellular | 2.6.1.1, 2.6.1.5, 2.6.1.57, 2.6.1.9 | Btr_0754 | -
Prephenate:NAD+ oxidoreductase(decarboxylating) | prephenate + NAD(+) ⇌ NADH(2-) + CO(2) + 3-(4-hydroxyphenyl)pyruvate | intracellular | 1.3.1.12, 1.3.1.43, 1.3.1.52 | Btr_2597 | -